One subsystem of KBase model GCF_000091325.1, a genome-scale metabolic model of Shewanella violacea DSS12: 7 reactions and 15 genes.
The model file names no subsystems; reactions are grouped by the subsystem or pathway that their identifiers have in BiGG, VMH, KEGG or MetaCyc, so a group may be only a fragment of its pathway.

1. (S)-3-Hydroxybutanoyl-CoA:NAD+ oxidoreductase, EC 1.1.1.211, 1.1.1.35
   NAD + (S)-3-Hydroxybutyryl-CoA <=> NADH + H+ + Acetoacetyl-CoA  (cytosol)
   Genes: SVI_RS14590 and SVI_RS14730 and SVI_RS00215 and SVI_RS13685

2. Acetyl-CoA:acetyl-CoA C-acetyltransferase, EC 2.3.1.9
   2 Acetyl-CoA <=> CoA + Acetoacetyl-CoA  (cytosol)
   Genes: SVI_RS14605 or (SVI_RS00210 and SVI_RS13690 and SVI_RS14725) or (SVI_RS00210 and SVI_RS13690 and SVI_RS14725)

3. acyl-CoA dehydrogenase (octanoyl-CoA)
   NADH + H+ + (2E)-Octenoyl-CoA => NAD + Octanoyl-CoA  (cytosol)
   Genes: SVI_RS10960 and SVI_RS11325 and SVI_RS06095

4. acyl-CoA dehydrogenase (tetradecanoyl-CoA)
   NADH + H+ + (2E)-Tetradecenoyl-CoA => NAD + Myristoyl-CoA  (cytosol)
   Genes: SVI_RS10960 and SVI_RS11325 and SVI_RS06095

5. (S)-3-Hydroxybutanoyl-CoA 3-epimerase, EC 5.1.2.3
   (S)-3-Hydroxybutyryl-CoA <=> (R)-3-Hydroxybutanoyl-CoA  (cytosol)
   Genes: SVI_RS14730 and SVI_RS00215 and SVI_RS13685

6. (S)-3-Hydroxybutanoyl-CoA hydro-lyase, EC 4.2.1.-, 4.2.1.17, 4.2.1.55
   (S)-3-Hydroxybutyryl-CoA <=> H2O + Crotonyl-CoA  (cytosol)
   Genes: SVI_RS02135 and SVI_RS13685 and SVI_RS14730 and SVI_RS01660 and SVI_RS00215 and SVI_RS00335

7. Butanoyl-CoA:oxygen 2-oxidoreductase, EC 1.3.3.6, 1.3.8.1, 1.3.99.-
   Crotonyl-CoA + FADH2 => FAD + H+ + Butyryl-CoA  (cytosol)
   Genes: SVI_RS05980

Genes: SVI_RS14590, SVI_RS14730, SVI_RS00215, SVI_RS13685, SVI_RS14605, SVI_RS00210, SVI_RS13690, SVI_RS14725, SVI_RS10960, SVI_RS11325, SVI_RS06095, SVI_RS05980, SVI_RS02135, SVI_RS01660, SVI_RS00335

Subsystem: Fatty Acid Degradation